# Cardiolipin Biosynthesis CL(14:1(9Z)/14:1(11Z)/15:1(9Z)/27:1(11Z)) (SMP0009547, PW010405)

Organism: Saccharomyces cerevisiae
Category: Metabolite Pathway / Metabolic

## Summary
The biosynthesis of cardiolipin (CL) begins in the endoplasmic reticulum. Glycerone phosphate interacts with an NADPH resulting in the release of NADP and glycerol 3-phosphate. Glycerol 3-phosphate reacts with glycerol-3-phosphate O-acyltransferase resulting in the release of 1-acyl-sn-glycerol 3-phosphate (lysophosphatidic acid or LysoPA). The resulting compound reacts with an acyl-CoA via lysophosphatidate acyltransferase, resulting in the release of a phosphatidic acid (PA or 1,2-diacyl-sn-glycerol 3-phosphate). Phosphatidic acid is transported to the mitochondrial outer membrane. Once in, it gets transported into the mitochondrial inner membrane. The phosphatidic acid reacts with cytidine triphosphate through a phosphatidate cytidyltransferase resulting in the release of a CDP-diacylglycerol (CDP-DG). The resulting compound reacts with a glycerol 3-phosphate through a CDP-diacylglycerol-glycerol-3-phosphate 3-phosphatidyltransferase resulting in the release of cytidine monophosphate and phosphatidylglycerophosphate (PGP). PGP reacts with phosphatidylglycerophosphatase GEP4 resulting in the release of phosphatidylglycerol (PG). PG reacts with a CDP-DG through a cardiolipin synthase resulting in the release of CL and cytidine monophosphate. Cardiolipin remodelling begins with the removal of an acyl chain to form 1-monolysocardiolipin (1-MLCL) via the lipase Cld1p. This is followed by the enzyme Taz1p transferring an acyl chain from a phospholipid (e.g. phosphatidylcholine) to reform cardiolipin.

## Reactions
1. Hydrogen Ion + Glycerone phosphate + NADPH => NADP + Glycerol 3-phosphate
2. (2E)-Hexadecenoyl-CoA + Glycerol 3-phosphate => Coenzyme A + 1-palmitoylglycerol 3-phosphate; catalysed by Glycerol-3-phosphate O-acyltransferase (GPT2, SCT1)
3. Palmityl-CoA + 1-palmitoylglycerol 3-phosphate => Coenzyme A + PA(14:1(9Z)/14:1(11Z)); catalysed by oleoyl-CoA: lysophosphatidate acyltransferase (LOA1, ALE1, TGL4, SLC1, TGL5)
4. Transport: PA(14:1(9Z)/14:1(11Z)) [Endoplasmic Reticulum] => PA(14:1(9Z)/14:1(11Z)) [Mitochondrial Outer Membrane]; transporter: ERMES COMPLEX (MMM1, MDM12, MDM10, MDM34)
5. Transport: PA(14:1(9Z)/14:1(11Z)) [Mitochondrial Outer Membrane] => PA(14:1(9Z)/14:1(11Z)) [Inner Membrane]; transporter: Ups1/Mdm35p heterodimer (UPS1, MDM35)
6. Cytidine triphosphate + Hydrogen Ion + PA(14:1(9Z)/14:1(11Z)) => CDP-DG(14:1(9Z)/14:1(11Z)) + Pyrophosphate; catalysed by Phosphatidate cytidylyltransferase (CDS1, TAM41); EC 2.7.7.41
7. CDP-DG(14:1(9Z)/14:1(11Z)) + Glycerol 3-phosphate => Cytidine monophosphate + PGP(16:0/16:0) + Hydrogen Ion; catalysed by CDP-diacylglycerol--glycerol-3-phosphate 3-phosphatidyltransferase (PGS1); EC 2.7.8.5
8. Water + PGP(16:0/16:0) => PG(16:0/16:0) + Phosphate; catalysed by Phosphatidylglycerophosphatase GEP4, mitochondrial (GEP4); EC 3.1.3.27
9. PG(16:0/16:0) + CDP-DG(15:1(9Z)/27:1(11Z)) => Cytidine monophosphate + Hydrogen Ion + CL(14:1(9Z)/14:1(11Z)/15:1(9Z)/27:1(11Z)); catalysed by Cardiolipin synthase (CMP-forming) (CRD1); EC 2.7.8.41
10. CL(14:1(9Z)/14:1(11Z)/15:1(9Z)/27:1(11Z)) => CL(14:1(9Z)/14:1(11Z)/15:1(9Z)/27:1(11Z)) (the change is not specified)
11. CL(14:1(9Z)/14:1(11Z)/15:1(9Z)/27:1(11Z)) => 1-MLCL(0:0/16:0/16:0/16:0); catalysed by lipase Cldp1 (CENPK1137D_3078)
12. 1-MLCL(0:0/16:0/16:0/16:0) => 2-MLCL(16:0/16:0/16:0/0:0)
13. 2-MLCL(16:0/16:0/16:0/0:0) => 2-MLCL(16:0/16:0/16:0/0:0) (the change is not specified)
14. 2-MLCL(16:0/16:0/16:0/0:0) => CL(14:1(9Z)/14:1(11Z)/15:1(9Z)/27:1(11Z)); catalysed by transacylase Taz1p (CENPK1137D_1833)

## Proteins
Glycerol-3-phosphate O-acyltransferase 2 (GPT2, P36148); Glycerol-3-phosphate O-acyltransferase 1 (SCT1, P32784); acyl-CoA:lyso-phospholipid acyltransferase (ALE1, Q08548); Probable 1-acyl-sn-glycerol-3-phosphate acyltransferase (SLC1, P33333); Lipase 4 (TGL4, P36165); Lysophosphatidic acid:oleoyl-CoA acyltransferase 1 (LOA1, Q06508); Lipase 5 (TGL5, Q12043); CDP-diacylglycerol--glycerol-3-phosphate 3-phosphatidyltransferase (PGS1, P25578); Phosphatidate cytidylyltransferase, mitochondrial (TAM41, P53230); Phosphatidylglycerophosphatase GEP4, mitochondrial (GEP4, P38812); Protein UPS1, mitochondrial (UPS1, Q05776); Mitochondrial distribution and morphology protein 34 (MDM34, P53083); Phosphatidate cytidylyltransferase (CDS1, P38221); Mitochondrial distribution and morphology protein 35 (MDM35, O60200); Maintenance of mitochondrial morphology protein 1 (MMM1, P41800); Mitochondrial distribution and morphology protein 10 (MDM10, P18409); Mitochondrial distribution and morphology protein 12 (MDM12, Q92328); Cardiolipin synthase (CMP-forming) (CRD1, Q07560); lipase Cldp1 (CENPK1137D_3078, N1P9W4); transacylase Taz1p (CENPK1137D_1833, N1NWI7)

## Metabolites
(2E)-Hexadecenoyl-CoA; 1-MLCL(0:0/16:0/16:0/16:0); 1-palmitoylglycerol 3-phosphate; 2-MLCL(16:0/16:0/16:0/0:0); CDP-DG(14:1(9Z)/14:1(11Z)); CDP-DG(15:1(9Z)/27:1(11Z)); CL(14:1(9Z)/14:1(11Z)/15:1(9Z)/27:1(11Z)); Coenzyme A; Cytidine monophosphate; Cytidine triphosphate; Glycerol 3-phosphate; Glycerone phosphate; Hydrogen Ion; NADP; NADPH; PA(14:1(9Z)/14:1(11Z)); PG(16:0/16:0); PGP(16:0/16:0); Palmityl-CoA; Phosphate; Pyrophosphate; Water

## References
PMID 8196651, PMID 7961476, PMID 15210723, PMID 7476212, PMID 8789261, PMID 9169874, PMID 11544256, PMID 8196765, PMID 24374639, PMID 7608137, PMID 1332308, PMID 8972579, PMID 8203164